Purine and Pyrimidine Biosynthesis in an organism or community that the file does not name
Subsystem of iECSF_1327 (pascalaldo/bigg_models_data), a genome-scale metabolic model of an organism or community that the file does not name. It holds 25 reactions and 22 genes.
The model file names no subsystems; reactions are grouped by the subsystem or pathway that their identifiers have in BiGG, VMH, KEGG or MetaCyc, so a group may be only a fragment of its pathway.

1. phosphoribosylaminoimidazole carboxylase (mutase rxn) (AIRC3), EC 5.4.99.18
   5-amino-1-(5-phospho-D-ribosyl)imidazole-4-carboxylate ⇌ 5-phosphoribosyl-5-carboxyaminoimidazole  (cytosol)
   Genes: ECSF_0485

2. aspartate carbamoyltransferase (ASPCT), EC 2.1.3.2
   L-Aspartate + Carbamoyl phosphate → N-Carbamoyl-L-aspartate + H+ + Phosphate  (cytosol)
   Genes: (ECSF_4133 and ECSF_4134) or ECSF_4134

3. dihydroorotase (DHORTS), EC 3.5.2.3
   (S)-Dihydroorotate + H2O ⇌ N-Carbamoyl-L-aspartate + H+  (cytosol)
   Genes: ECSF_0961

4. CTP synthase (glutamine) (CTPS2), EC 6.3.4.2
   ATP + L-Glutamine + H2O + UTP → ADP + CTP + L-Glutamate + 2 H+ + Phosphate  (cytosol)
   Genes: ECSF_2573

5. dihydoorotic acid dehydrogenase (quinone8) (DHORD2)
   (S)-Dihydroorotate + Ubiquinone-8 → Orotate + Ubiquinol-8  (cytosol)
   Genes: ECSF_0859

6. orotate phosphoribosyltransferase (ORPT), EC 2.4.2.10
   Orotidine 5'-phosphate + Diphosphate ⇌ Orotate + 5-Phospho-alpha-D-ribose 1-diphosphate  (cytosol)
   Genes: ECSF_3478

7. glutamine phosphoribosyldiphosphate amidotransferase (GLUPRT), EC 2.4.2.14
   L-Glutamine + H2O + 5-Phospho-alpha-D-ribose 1-diphosphate → L-Glutamate + Diphosphate + 5-Phospho-beta-D-ribosylamine  (cytosol)
   Genes: ECSF_2188

8. phosphoribosylglycinamide synthase (PRAGSr), EC 6.3.4.13
   ATP + Glycine + 5-Phospho-beta-D-ribosylamine ⇌ ADP + N1-(5-Phospho-D-ribosyl)glycinamide + H+ + Phosphate  (cytosol)
   Genes: ECSF_3859

9. phosphoribosylglycinamide formyltransferase (GARFT), EC 2.1.2.2
   10-Formyltetrahydrofolate + N1-(5-Phospho-D-ribosyl)glycinamide ⇌ N2-Formyl-N1-(5-phospho-D-ribosyl)glycinamide + H+ + 5,6,7,8-Tetrahydrofolate  (cytosol)
   Genes: ECSF_2341

10. phosphoribosylformylglycinamidine synthase (PRFGS), EC 6.3.5.3
   ATP + N2-Formyl-N1-(5-phospho-D-ribosyl)glycinamide + L-Glutamine + H2O → ADP + 2-(Formamido)-N1-(5-phospho-D-ribosyl)acetamidine + L-Glutamate + H+ + Phosphate  (cytosol)
   Genes: ECSF_2396

11. phosphoribosylaminoimidazole synthase (PRAIS), EC 6.3.3.1
   ATP + 2-(Formamido)-N1-(5-phospho-D-ribosyl)acetamidine → ADP + 5-amino-1-(5-phospho-D-ribosyl)imidazole + 2 H+ + Phosphate  (cytosol)
   Genes: ECSF_2340

12. phosphoribosylaminoimidazole carboxylase (AIRC2), EC 6.3.4.18
   5-amino-1-(5-phospho-D-ribosyl)imidazole + ATP + Bicarbonate → 5-phosphoribosyl-5-carboxyaminoimidazole + ADP + H+ + Phosphate  (cytosol)
   Genes: ECSF_0484

13. phosphoribosylaminoimidazolecarboxamide formyltransferase (AICART), EC 2.1.2.3
   10-Formyltetrahydrofolate + 5-Amino-1-(5-Phospho-D-ribosyl)imidazole-4-carboxamide ⇌ 5-Formamido-1-(5-phospho-D-ribosyl)imidazole-4-carboxamide + 5,6,7,8-Tetrahydrofolate  (cytosol)
   Genes: ECSF_3860

14. IMP cyclohydrolase (IMPC), EC 2.1.2.3, 3.5.4.10
   H2O + IMP ⇌ 5-Formamido-1-(5-phospho-D-ribosyl)imidazole-4-carboxamide  (cytosol)
   Genes: ECSF_3860

15. GAR transformylase-T (GART), EC 2.1.2, 2.1.2.-
   ATP + Formate + N1-(5-Phospho-D-ribosyl)glycinamide → ADP + N2-Formyl-N1-(5-phospho-D-ribosyl)glycinamide + H+ + Phosphate  (cytosol)
   Genes: ECSF_1707

16. dihydroorotic acid (menaquinone-8) (DHORD5)
   (S)-Dihydroorotate + Menaquinone 8 → Menaquinol 8 + Orotate  (cytosol)
   Genes: ECSF_0859

17. orotidine-5'-phosphate decarboxylase (OMPDC), EC 4.1.1.23
   H+ + Orotidine 5'-phosphate → CO2 + UMP  (cytosol)
   Genes: ECSF_1264

18. phosphoribosylaminoimidazolesuccinocarboxamide synthase (PRASCSi), EC 6.3.2.6
   5-amino-1-(5-phospho-D-ribosyl)imidazole-4-carboxylate + L-Aspartate + ATP → (S)-2-[5-Amino-1-(5-phospho-D-ribosyl)imidazole-4-carboxamido]succinate + ADP + H+ + Phosphate  (cytosol)
   Genes: ECSF_2329

19. adenylosuccinate lyase (ADSL2r), EC 4.3.2.2
   (S)-2-[5-Amino-1-(5-phospho-D-ribosyl)imidazole-4-carboxamido]succinate ⇌ 5-Amino-1-(5-Phospho-D-ribosyl)imidazole-4-carboxamide + Fumarate  (cytosol)
   Genes: ECSF_1031

20. adenylsuccinate lyase (ADSL1r), EC 4.3.2.2
   N6-(1,2-Dicarboxyethyl)-AMP ⇌ AMP + Fumarate  (cytosol)
   Genes: ECSF_1031

21. Fumarate dependent DHORD (DHORDfum), EC 1.3.98.1
   (S)-Dihydroorotate + Fumarate → Orotate + Succinate  (cytosol)

22. adenylosuccinate synthase (ADSS), EC 6.3.4.4
   L-Aspartate + GTP + IMP → N6-(1,2-Dicarboxyethyl)-AMP + GDP + 2 H+ + Phosphate  (cytosol)
   Genes: ECSF_4063

23. GMP reductase (GMPR), EC 1.7.1.7
   GMP + 2 H+ + NADPH → IMP + NADP+ + Ammonium  (cytosol)
   Genes: ECSF_0113

24. IMP dehydrogenase (IMPD), EC 1.1.1.205
   H2O + IMP + NAD+ → H+ + NADH + Xanthosine 5'-phosphate  (cytosol)
   Genes: ECSF_2349

25. GMP synthase (GMPS2), EC 6.3.5.2
   ATP + L-Glutamine + H2O + Xanthosine 5'-phosphate → AMP + L-Glutamate + GMP + 2 H+ + Diphosphate  (cytosol)
   Genes: ECSF_2348